Cardiolipin Biosynthesis CL(i-12:0/i-16:0/i-24:0/i-14:0) (SMP0052668, PW053576)

Organism: Homo sapiens
Category: Disease

Reactions and transport:
1. NADH + Dihydroxyacetone phosphate + Hydrogen Ion => NAD + Glycerol 3-phosphate; enzyme: Glycerol-3-phosphate dehydrogenase [NAD(+)], cytoplasmic (GPD1)
2. Isododecanoyl-CoA + Glycerol 3-phosphate => Coenzyme A + LPA(i-12:0/0:0); enzyme: Glycerol-3-phosphate acyltransferase 1, mitochondrial (GPAM)
3. LPA(i-12:0/0:0) + Isohexadecanoyl-CoA => Coenzyme A + PA(i-12:0/i-16:0); enzyme: 1-acyl-sn-glycerol-3-phosphate acyltransferase epsilon (AGPAT5)
4. Cytidine triphosphate + PA(i-12:0/i-16:0) => CDP-DG(i-12:0/i-16:0) + Pyrophosphate; enzyme: Phosphatidate cytidylyltransferase 2 (CDS2); EC 2.7.7.41
5. CDP-DG(i-12:0/i-16:0) + Glycerol 3-phosphate => Cytidine monophosphate + PGP(i-12:0/i-16:0); enzyme: CDP-diacylglycerol--glycerol-3-phosphate 3-phosphatidyltransferase, mitochondrial (PGS1); EC 2.7.8.5
6. Water + PGP(i-12:0/i-16:0) => PG(i-12:0/i-16:0) + Phosphate; enzyme: Phosphatidylglycerophosphatase and protein-tyrosine phosphatase 1 (PTPMT1)
7. PG(i-12:0/i-16:0) + CDP-DG(i-24:0/i-14:0) => Cytidine monophosphate + CL(i-12:0/i-16:0/i-24:0/i-14:0); enzyme: Cardiolipin synthase (CRLS1)

Linked pathways:
Glycolysis via Dihydroxyacetone phosphate

Proteins:
Phosphatidate cytidylyltransferase 2 (CDS2, O95674); Cardiolipin synthase (CRLS1, Q9UJA2); CDP-diacylglycerol--glycerol-3-phosphate 3-phosphatidyltransferase, mitochondrial (PGS1, Q32NB8); Glycerol-3-phosphate acyltransferase 1, mitochondrial (GPAM, Q9HCL2); Glycerol-3-phosphate dehydrogenase [NAD(+)], cytoplasmic (GPD1, P21695); Phosphatidylglycerophosphatase and protein-tyrosine phosphatase 1 (PTPMT1, Q8WUK0); 1-acyl-sn-glycerol-3-phosphate acyltransferase epsilon (AGPAT5, Q9NUQ2)

Metabolites:
CDP-DG(i-12:0/i-16:0); CDP-DG(i-24:0/i-14:0); CL(i-12:0/i-16:0/i-24:0/i-14:0); Coenzyme A; Cytidine monophosphate; Cytidine triphosphate; Dihydroxyacetone phosphate; Glycerol 3-phosphate; Hydrogen Ion; Isododecanoyl-CoA; Isohexadecanoyl-CoA; LPA(i-12:0/0:0); NAD; NADH; PA(i-12:0/i-16:0); PG(i-12:0/i-16:0); PGP(i-12:0/i-16:0); Phosphate; Pyrophosphate; Water

Description:
Cardiolipin (CL) is an important component of the inner mitochondrial membrane where it constitutes about 20% of the total lipid composition. It is essential for the optimal function of numerous enzymes that are involved in mitochondrial energy metabolism. (Wikipedia) Cardiolipin biosynthesis occurs mainly in the mitochondria, but there also exists an alternative synthesis route for CDP-diacylglycerol that takes place in the endoplasmic reticulum. This second route may supplement this pathway. All membrane-localized enzymes are coloured dark green in the image. First, dihydroxyacetone phosphate (or glycerone phosphate) from glycolysis is used by the cytosolic enzyme glycerol-3-phosphate dehydrogenase [NAD(+)] to synthesize sn-glycerol 3-phosphate. Second, the mitochondrial outer membrane enzyme glycerol-3-phosphate acyltransferase esterifies an acyl-group to the sn-1 position of sn-glycerol 3-phosphate to form 1-acyl-sn-glycerol 3-phosphate (lysophosphatidic acid or LPA). Third, the enzyme 1-acyl-sn-glycerol-3-phosphate acyltransferase converts LPA into phosphatidic acid (PA or 1,2-diacyl-sn-glycerol 3-phosphate) by esterifying an acyl-group to the sn-2 position of the glycerol backbone. PA is then transferred to the inner mitochondrial membrane to continue cardiolipin synthesis. Fourth, magnesium-dependent phosphatidate cytidylyltransferase catalyzes the conversion of PA into CDP-diacylglycerol. Fifth, CDP-diacylglycerol--glycerol-3-phosphate 3-phosphatidyltransferase synthesizes phosphatidylglycerophosphate (PGP). Sixth, phosphatidylglycerophosphatase and protein-tyrosine phosphatase dephosphorylates PGP to form phosphatidylglycerol (PG). Last, cardiolipin synthase catalyzes the synthesis of cardiolipin by transferring a phosphatidyl group from a second CDP-diacylglycerol to PG. It requires a divalent metal cation cofactor. Newly synthesized cardiolipins undergo remodeling, a process carried out by the enzyme tafazzin. A mutated tafazzin gene disrupts this post-synthetic remodeling and causes Barth syndrome (BTHS), an X-linked human disease (PMID: 16973164). BTHS patients seem to lack acyl specificity and consequently, many potential cardiolipin species can exist (PMID: 16226238).

References:
PMID 16678169, PMID 21173190, PMID 22409430, PMID 18238778, PMID 16460752, PMID 24549054, PMID 7772607, PMID 14702039, PMID 17974005